# Streptomycin biosynthesis - Marinomonas sp. RS-M-Aa-14
KEGG pathway mrsm00521
Organism: Marinomonas sp. RS-M-Aa-14 (Prokaryotes > Bacteria > other Gammaproteobacteria > Marinomonas)
Genes are placed on KEGG's reference pathway by orthology. The organism may not use every step.
Only part of this genome's gene assignments is listed here.
Class: Metabolism > Biosynthesis of other secondary metabolites

Streptomycin is an aminocyclitol-aminoglycoside antibiotic produced by Streptomyces griseus. Streptomycin consists of aminocyclitol (streptidine), 6-deoxyhexose (streptose), and N-methyl-L-glucosamine moieties, which are formed by independent biosynthetic pathways. All of the moieties are derived from D-glucose. The streptidine moiety is synthesized via myo-inositol, which is then oxidized at C-1 and transaminated to give scyllo-inosamine. After phosphorylation, the compound is transamidinated by arginine. The same procedure is repeated at the C-3 position. The streptose moiety is made from D-glucose via a dTDP-glucose pathway. The exact biosynthetic route for the N-methyl-L-glucosamine moiety is unknown, though the biosynthetic gene cluster have been proposed.

## Reactions
- dTDP-glucose => dTDP-4-oxo-6-deoxy-D-glucose. dTDP-glucose <=> dTDP-4-oxo-6-deoxy-D-glucose + H2O (R06513, EC 4.2.1.46). Catalysed by dTDP-glucose 4,6-dehydratase: rfbB (ACJ3XJ_19260).
- D-Glucose 1-phosphate <=> D-Glucose 6-phosphate (R08639, EC 5.4.2.2). Catalysed by phosphoglucomutase: pgm (ACJ3XJ_05320).
